EMBL GEMs Thiobacillus denitrificans ATCC 25259: Cofactor and Prosthetic Group Biosynthesis
Organism: Thiobacillus denitrificans ATCC 25259
136 reactions and 108 genes.
The model file names no subsystems; reactions are grouped by the subsystem or pathway that their identifiers have in BiGG, VMH, KEGG or MetaCyc, so a group may be only a fragment of its pathway.

1. 4-aminobenzoate synthase, EC 4.1.3.38
   4-amino-4-deoxychorismate => 4-Aminobenzoate + H+ + Pyruvate  (cytosol)
   Genes: WP_011312057.1 or WP_041432551.1

2. Dihydropteroate synthase, EC 2.5.1.15
   4-Aminobenzoate + 6-hydroxymethyl-dihydropterin pyrophosphate => Dihydropteroate + Diphosphate  (cytosol)
   Genes: WP_011311646.1

3. Dihydrofolate synthase, EC 6.3.2.17
   ATP + Dihydropteroate + L-Glutamate => ADP + 7,8-Dihydrofolate + H+ + Phosphate  (cytosol)
   Genes: WP_011312423.1

4. Dihydrofolate reductase, EC 1.5.1.3
   7,8-Dihydrofolate + H+ + Nicotinamide adenine dinucleotide phosphate - reduced <=> Nicotinamide adenine dinucleotide phosphate + 5,6,7,8-Tetrahydrofolate  (cytosol)
   Genes: WP_011312551.1

5. 1-deoxy-D-xylulose 5-phosphate synthase, EC 2.2.1.7
   Glyceraldehyde 3-phosphate + H+ + Pyruvate => CO2 + 1-deoxy-D-xylulose 5-phosphate  (cytosol)
   Genes: WP_011311391.1

6. 1-deoxy-D-xylulose reductoisomerase, EC 1.1.1.267
   1-deoxy-D-xylulose 5-phosphate + H+ + Nicotinamide adenine dinucleotide phosphate - reduced => 2-C-methyl-D-erythritol 4-phosphate + Nicotinamide adenine dinucleotide phosphate  (cytosol)
   Genes: WP_011311303.1

7. 2-C-methyl-D-erythritol 4-phosphate cytidylyltransferase, EC 2.7.7.60
   2-C-methyl-D-erythritol 4-phosphate + CTP + H+ => 4-(cytidine 5'-diphospho)-2-C-methyl-D-erythritol + Diphosphate  (cytosol)
   Genes: WP_011311515.1

8. 4-(cytidine 5'-diphospho)-2-C-methyl-D-erythritol kinase, EC 2.7.1.148
   4-(cytidine 5'-diphospho)-2-C-methyl-D-erythritol + ATP => 2-phospho-4-(cytidine 5'-diphospho)-2-C-methyl-D-erythritol + ADP + H+  (cytosol)
   Genes: WP_011310899.1

9. 2-C-methyl-D-erythritol 2,4-cyclodiphosphate synthase, EC 4.6.1.12
   2-phospho-4-(cytidine 5'-diphospho)-2-C-methyl-D-erythritol => 2-C-methyl-D-erythritol 2,4-cyclodiphosphate + CMP  (cytosol)
   Genes: WP_011311516.1

10. 2C-methyl-D-erythritol 2,4 cyclodiphosphate dehydratase
   2-C-methyl-D-erythritol 2,4-cyclodiphosphate + Nicotinamide adenine dinucleotide - reduced => 1-hydroxy-2-methyl-2-(E)-butenyl 4-diphosphate + H2O + Nicotinamide adenine dinucleotide  (cytosol)
   Genes: WP_011311106.1

11. 1-hydroxy-2-methyl-2-(E)-butenyl 4-diphosphate reductase (dmpp), EC 1.17.1.2
   H+ + 1-hydroxy-2-methyl-2-(E)-butenyl 4-diphosphate + Nicotinamide adenine dinucleotide - reduced => Dimethylallyl diphosphate + H2O + Nicotinamide adenine dinucleotide  (cytosol)
   Genes: WP_011311468.1 or WP_011312372.1

12. Dimethylallyltranstransferase, EC 2.5.1.1
   Dimethylallyl diphosphate + Isopentenyl diphosphate => Geranyl diphosphate + Diphosphate  (cytosol)
   Genes: WP_041432357.1

13. Geranyltranstransferase, EC 2.5.1.10
   Geranyl diphosphate + Isopentenyl diphosphate => Farnesyl diphosphate + Diphosphate  (cytosol)
   Genes: WP_011312209.1 or WP_041432357.1

14. Heme O synthase, EC 2.5.1.-
   Farnesyl diphosphate + H2O + Protoheme => Heme O + Diphosphate  (cytosol)
   Genes: WP_011310848.1

15. Octaprenyl pyrophosphate synthase, EC 2.5.1.90
   Farnesyl diphosphate + 5 Isopentenyl diphosphate => All-trans-Octaprenyl diphosphate + 5 Diphosphate  (cytosol)
   Genes: WP_041432352.1

16. 1,4-dihydroxy-2-naphthoate octaprenyltransferase
   1,4-Dihydroxy-2-naphthoate + All-trans-Octaprenyl diphosphate => 2-Demethylmenaquinone 8 + CO2 + H+ + Diphosphate  (cytosol)

17. S-adenosylmethione:2-demethylmenaquinone methyltransferase
   2-Demethylmenaquinone 8 + S-Adenosyl-L-methionine => S-Adenosyl-L-homocysteine + H+ + Menaquinone 8  (cytosol)
   Genes: WP_011310728.1

18. L-aspartate oxidase
   L-Aspartate + Menaquinone 8 => H+ + Iminoaspartate + Menaquinol 8  (cytosol)
   Genes: WP_011312608.1

19. Quinolinate synthase, EC 2.5.1.72
   Dihydroxyacetone phosphate + Iminoaspartate => 2 H2O + Phosphate + Quinolinate  (cytosol)
   Genes: WP_011310734.1

20. Nicotinate-nucleotide diphosphorylase (carboxylating), EC 2.4.2.19
   2 H+ + 5-Phospho-alpha-D-ribose 1-diphosphate + Quinolinate => CO2 + Nicotinate D-ribonucleotide + Diphosphate  (cytosol)
   Genes: WP_011311326.1

21. Hydroxybenzoate octaprenyltransferase, EC 2.5.1.39
   4-Hydroxybenzoate + All-trans-Octaprenyl diphosphate => 3-Octaprenyl-4-hydroxybenzoate + Diphosphate  (cytosol)
   Genes: WP_011310975.1

22. Octaprenyl-hydroxybenzoate decarboxylase, EC 4.1.1.98
   3-Octaprenyl-4-hydroxybenzoate + H+ => 2-Octaprenylphenol + CO2  (cytosol)
   Genes: WP_011310617.1

23. 2-Octaprenylphenol hydroxylase
   2-Octaprenylphenol + 0.5 O2 => 2-Octaprenyl-6-hydroxyphenol  (cytosol)
   Genes: WP_011310726.1

24. Undecaprenyl diphosphate synthase, EC 2.5.1, 2.5.1.31, 2.5.1.
   Farnesyl diphosphate + 8 Isopentenyl diphosphate => 8 Diphosphate + Undecaprenyl diphosphate  (cytosol)
   Genes: WP_081430023.1

25. 1-hydroxy-2-methyl-2-(E)-butenyl 4-diphosphate reductase (ipdp), EC 1.17.1.2
   H+ + 1-hydroxy-2-methyl-2-(E)-butenyl 4-diphosphate + Nicotinamide adenine dinucleotide - reduced => H2O + Isopentenyl diphosphate + Nicotinamide adenine dinucleotide  (cytosol)
   Genes: WP_011311468.1 or WP_011312372.1

26. Pyridoxine 5'-phosphate synthase
   1-deoxy-D-xylulose 5-phosphate + Nicotinamide adenine dinucleotide + O-Phospho-4-hydroxy-L-threonine => CO2 + H+ + 2 H2O + Nicotinamide adenine dinucleotide - reduced + Pyridoxine 5'-phosphate + Phosphate  (cytosol)
   Genes: WP_011312595.1 and WP_011312851.1

27. Pyridoxine 5'-phosphate oxidase (anaerboic
   Nicotinamide adenine dinucleotide + Pyridoxine 5'-phosphate => H+ + Nicotinamide adenine dinucleotide - reduced + Pyridoxal 5'-phosphate  (cytosol)

28. D-alanine transaminase
   D-Alanine + Pyridoxal 5'-phosphate => Pyridoxamine 5'-phosphate + Pyruvate  (cytosol)
   Genes: WP_011312677.1

29. Pyridoxamine 5'-phosphate oxidase, EC 1.4.3.5
   H2O + O2 + Pyridoxamine 5'-phosphate => Hydrogen peroxide + Ammonium + Pyridoxal 5'-phosphate  (cytosol)

30. Alanine transaminase
   L-Alanine + Pyridoxal 5'-phosphate => Pyridoxamine 5'-phosphate + Pyruvate  (cytosol)
   Genes: WP_011312677.1

31. Thiazole phosphate synthesis
   ATP + L-Cysteine + 1-deoxy-D-xylulose 5-phosphate + L-Tyrosine => 4-Methyl-5-(2-phosphoethyl)-thiazole + L-Alanine + AMP + CO2 + H+ + H2O + Diphosphate + 4-Hydroxy-benzyl alcohol  (cytosol)
   Genes: WP_011312378.1 or WP_011312705.1

32. Thiamine-phosphate diphosphorylase, EC 2.5.1.3
   2-Methyl-4-amino-5-hydroxymethylpyrimidine diphosphate + 4-Methyl-5-(2-phosphoethyl)-thiazole + H+ => Diphosphate + Thiamin monophosphate  (cytosol)
   Genes: WP_011313068.1

33. Thiamine-phosphate kinase, EC 2.7.4.16
   ATP + Thiamin monophosphate => ADP + Thiamine diphosphate  (cytosol)
   Genes: WP_011312705.1

34. Thiamin pyrophosphatase, EC 3.6.1.15
   H2O + Thiamine diphosphate => H+ + Phosphate + Thiamin monophosphate  (cytosol)
   Genes: WP_011311364.1

35. Acidphosphatase, EC 3.1.3.2
   2 H2O + Thiamine diphosphate => H+ + 2 Phosphate + Thiamin  (cytosol)

36. Thiazole phosphate synthesis
   ATP + Dehydroglycine + 1-deoxy-D-xylulose 5-phosphate + H+ + IscS with bound sulfur + Nicotinamide adenine dinucleotide phosphate - reduced => 4-Methyl-5-(2-phosphoethyl)-thiazole + AMP + CO2 + 2 H2O + IscS sulfur acceptor protein + Nicotinamide adenine dinucleotide phosphate + Diphosphate  (cytosol)

37. ISC Cysteine desulfuration
   L-Cysteine + IscS sulfur acceptor protein => L-Alanine + IscS with bound sulfur  (cytosol)
   Genes: WP_011311676.1

38. ISC [2Fe-2S] regeneration
   [2Fe-1S] desulfurated iron-sulfur cluster + IscS with bound sulfur + IscU scaffold protein => 4 H+ + IscS sulfur acceptor protein + IscU with bound [2Fe-2S] cluster  (cytosol)
   Genes: WP_011311676.1 and WP_011311677.1

39. ISC [2Fe-2S] Synthesis II
   Flavin adenine dinucleotide reduced + 2 Fe2+ + 2 IscS with bound sulfur + IscU with bound [2Fe-2S] cluster => Flavin adenine dinucleotide oxidized + 6 H+ + 2 IscS sulfur acceptor protein + IscU with two bound [2Fe-2S] clusters  (cytosol)
   Genes: WP_011310740.1 and WP_011311676.1 and WP_011311677.1

40. ISC [4Fe-4S] Reduction
   Flavin adenine dinucleotide reduced + 2 H+ + IscU with two bound [2Fe-2S] clusters => Flavin adenine dinucleotide oxidized + IscU with bound [4Fe-4S] cluster  (cytosol)
   Genes: WP_011311677.1

41. ISC [4Fe-4S] Transfer
   4 H+ + IscU with bound [4Fe-4S] cluster => [4Fe-4S] iron-sulfur cluster + IscU scaffold protein  (cytosol)
   Genes: WP_011311677.1 and WP_011311678.1

42. Lipoate synthase
   [4Fe-4S] iron-sulfur cluster + 2 S-Adenosyl-L-methionine + H+ + Nicotinamide adenine dinucleotide + Octanoate (protein bound) => [2Fe-2S] iron-sulfur cluster + 2 5'-Deoxyadenosine + 2 Fe2+ + Lipoate (protein bound) + 2 L-Methionine + Nicotinamide adenine dinucleotide - reduced  (cytosol)
   Genes: WP_011310787.1

43. Biotin synthase
   [2Fe-2S] iron-sulfur cluster + S-Adenosyl-L-methionine + Dethiobiotin => [2Fe-1S] desulfurated iron-sulfur cluster + Biotin + 5'-Deoxyadenosine + H+ + L-Methionine  (cytosol)
   Genes: WP_011310832.1

44. Biotin synthase, EC 2.8.1.6
   Dethiobiotin + 2 Sulfur <=> Biotin + Hydrogen sulfide  (cytosol)

45. 5'-deoxyadenosine nuclosidase
   5'-Deoxyadenosine + H2O => 5'-deoxyribose + Adenine  (cytosol)

46. Ferrochelatase, EC 4.99.1.1
   Fe2+ + Protoporphyrin => 2 H+ + Protoheme  (cytosol)
   Genes: WP_011312545.1

47. Sirohydrochlorin ferrochelatase, EC 4.99.1.4
   Fe2+ + Sirohydrochlorin => 3 H+ + Siroheme  (cytosol)
   Genes: WP_011312983.1

48. ISC [2Fe-2S] Transfer
   4 H+ + IscU with bound [2Fe-2S] cluster => [2Fe-2S] iron-sulfur cluster + IscU scaffold protein  (cytosol)
   Genes: WP_011311677.1 and WP_011311678.1

49. MoaD sulfuration (nadh, assumed)
   IscS with bound sulfur + MoaD Protein with bound AMP + Nicotinamide adenine dinucleotide - reduced => AMP + IscS sulfur acceptor protein + MoaD Protein with thiocarboxylate + Nicotinamide adenine dinucleotide  (cytosol)
   Genes: WP_011311538.1 and WP_011311676.1

50. Molybdopterin synthase
   Cyclic pyranopterin monophosphate + Cu2+ + 2 MoaD Protein with thiocarboxylate => 5 H+ + 2 MoaD Protein with carboxylate + Molybdopterin  (cytosol)
   Genes: WP_011311538.1 and WP_011311539.1

51. Molybdopterin synthase sulfurylase
   ATP + H+ + MoaD Protein with carboxylate => MoaD Protein with bound AMP + Diphosphate  (cytosol)
   Genes: WP_011311034.1 or WP_011312902.1

52. Molybdopterin adenylyltransferase, EC 2.7.7.75
   ATP + H+ + Molybdopterin => Adenylated molybdopterin + Diphosphate  (cytosol)
   Genes: WP_011312655.1

53. Bis-molybdenum cofactor synthase
   Molybdenum cofactor + Adenylated molybdopterin => AMP + Bis-molybdenum cofactor + Cu2+  (cytosol)
   Genes: WP_011311537.1

54. Bis-molybdopterin guanine dinucleotide synthase (single GDP)
   Bis-molybdenum cofactor + GTP + H+ => Bis-molybdopterin mono-guanine dinucleotide + Diphosphate  (cytosol)
   Genes: WP_011310555.1 or WP_011311536.1 or (WP_011310555.1 and WP_011311536.1)

55. Bis-molybdopterin guanine dinucleotide synthase
   Bis-molybdopterin mono-guanine dinucleotide + GTP + H+ => Bis-molybdopterin guanine dinucleotide + Diphosphate  (cytosol)
   Genes: WP_011310555.1 or WP_011311536.1 or (WP_011310555.1 and WP_011311536.1)

56. Molybdenum cofactor synthase
   2 H+ + Molybdate + Adenylated molybdopterin => AMP + Cu2+ + H2O + Molybdenum cofactor  (cytosol)
   Genes: WP_011311537.1

57. S-adenosylmethione:2-demthylmenaquinole methyltransferase (menaquinone 8), EC 2.1.1.163
   2-Demethylmenaquinol 8 + S-Adenosyl-L-methionine => S-Adenosyl-L-homocysteine + H+ + Menaquinol 8  (cytosol)
   Genes: WP_011310728.1 or WP_011313270.1

58. 4-amino-2-methyl-5-phosphomethylpyrimidine synthetase
   5-amino-1-(5-phospho-D-ribosyl)imidazole + H2O + Nicotinamide adenine dinucleotide => 4-Amino-2-methyl-5-phosphomethylpyrimidine + 2 Formate + 3 H+ + Nicotinamide adenine dinucleotide - reduced  (cytosol)
   Genes: WP_011313206.1

59. Phosphomethylpyrimidine kinase, EC 2.7.4.7
   4-Amino-2-methyl-5-phosphomethylpyrimidine + ATP => 2-Methyl-4-amino-5-hydroxymethylpyrimidine diphosphate + ADP  (cytosol)
   Genes: WP_011313067.1 or WP_011313068.1

60. 2-Methyl-4-amino-5-hydroxymethylpyrimidine diphosphatase
   2-Methyl-4-amino-5-hydroxymethylpyrimidine diphosphate + H2O => 4-Amino-2-methyl-5-phosphomethylpyrimidine + H+ + Phosphate  (cytosol)
   Genes: WP_011311364.1

61. Aspartate 1-decarboxylase, EC 4.1.1.15
   L-Aspartate + H+ => Beta-Alanine + CO2  (cytosol)
   Genes: WP_011312567.1

62. Pantothenate synthase, EC 6.3.2.1
   Beta-Alanine + ATP + (R)-Pantoate => AMP + H+ + (R)-Pantothenate + Diphosphate  (cytosol)
   Genes: WP_011312566.1

63. Pantothenate kinase, EC 2.7.1.33
   ATP + (R)-Pantothenate => D-4'-Phosphopantothenate + ADP + H+  (cytosol)
   Genes: WP_011310973.1

64. Phosphopantothenate-cysteine ligase, EC 6.3.2.5
   D-4'-Phosphopantothenate + CTP + L-Cysteine => N-((R)-4-Phosphopantothenoyl)-L-cysteine + CMP + H+ + Diphosphate  (cytosol)
   Genes: WP_011313099.1

65. Phosphopantothenoylcysteine decarboxylase, EC 4.1.1.36
   N-((R)-4-Phosphopantothenoyl)-L-cysteine + H+ => CO2 + Pantetheine 4'-phosphate  (cytosol)
   Genes: WP_011313099.1

66. Pantetheine-phosphate adenylyltransferase, EC 2.7.7.3
   ATP + H+ + Pantetheine 4'-phosphate => Dephospho-CoA + Diphosphate  (cytosol)
   Genes: WP_011310893.1

67. Dephospho-CoA kinase, EC 2.7.1.24
   ATP + Dephospho-CoA => ADP + Coenzyme A + H+  (cytosol)
   Genes: WP_011312879.1

68. L-aspartate oxidase
   L-Aspartate + Ubiquinone-8 => H+ + Iminoaspartate + Ubiquinol-8  (cytosol)
   Genes: WP_011312608.1

69. L-aspartate oxidase, EC 1.5.99
   L-Aspartate + Fumarate => H+ + Iminoaspartate + Succinate  (cytosol)
   Genes: WP_011312608.1

70. L-aspartate oxidase, EC 1.4.3.16
   L-Aspartate + O2 => H+ + Hydrogen peroxide + Iminoaspartate  (cytosol)
   Genes: WP_011312608.1

71. Biotin synthase (ala-L producing)
   L-Cysteine + Dethiobiotin => L-Alanine + Biotin + 2 H+  (cytosol)
   Genes: WP_011310832.1

72. Biotin synthase, EC 2.8.1.6
   S-Adenosyl-L-methionine + Dethiobiotin + Sulfur => Biotin + 5'-Deoxyadenosine + H+ + L-Methionine  (cytosol)
   Genes: WP_011310832.1

73. Chorismate pyruvate lyase, EC 4.1.3.40
   Chorismate => 4-Hydroxybenzoate + Pyruvate  (cytosol)
   Genes: WP_011310976.1

74. Cyclic pyranopterin monophosphate synthase, EC 4.1.99.18
   GTP + H2O => Cyclic pyranopterin monophosphate + Diphosphate  (cytosol)
   Genes: WP_011311081.1 and WP_011311535.1

75. 3,4-Dihydroxy-2-butanone-4-phosphate synthase, EC 4.1.99.12
   D-Ribulose 5-phosphate => 3,4-dihydroxy-2-butanone 4-phosphate + Formate + H+  (cytosol)
   Genes: WP_011312702.1

76. Riboflavin synthase, EC 2.5.1.78
   4-(1-D-Ribitylamino)-5-aminouracil + 3,4-dihydroxy-2-butanone 4-phosphate => 6,7-Dimethyl-8-(1-D-ribityl)lumazine + 2 H2O + Phosphate  (cytosol)
   Genes: WP_011312703.1

77. Riboflavin synthase, EC 2.5.1.9
   2 6,7-Dimethyl-8-(1-D-ribityl)lumazine => 4-(1-D-Ribitylamino)-5-aminouracil + Riboflavin  (cytosol)
   Genes: WP_011312701.1

78. Flavin reductase, EC 1.5.1.41
   H+ + Nicotinamide adenine dinucleotide phosphate - reduced + Riboflavin => Nicotinamide adenine dinucleotide phosphate + Reduced riboflavin  (cytosol)
   Genes: WP_011312243.1 or WP_011313075.1

79. Flavin reductase (NAD), EC 1.5.1.41
   H+ + Nicotinamide adenine dinucleotide - reduced + Riboflavin => Nicotinamide adenine dinucleotide + Reduced riboflavin  (cytosol)
   Genes: WP_011312243.1 or WP_011313075.1

80. Riboflavin kinase, EC 2.7.1.26
   ATP + Riboflavin => ADP + FMN + H+  (cytosol)
   Genes: WP_011312368.1

81. FMN adenylyltransferase, EC 2.7.7.2
   ATP + FMN + H+ => Flavin adenine dinucleotide oxidized + Diphosphate  (cytosol)
   Genes: WP_011312368.1

82. FMN reductase, EC 1.5.1.42
   FMN + H+ + Nicotinamide adenine dinucleotide - reduced => Reduced FMN + Nicotinamide adenine dinucleotide  (cytosol)
   Genes: WP_011312089.1 or WP_011313075.1

83. FMN reductase, EC 1.5.1.39
   FMN + H+ + Nicotinamide adenine dinucleotide phosphate - reduced => Reduced FMN + Nicotinamide adenine dinucleotide phosphate  (cytosol)
   Genes: WP_011313075.1

84. 2 3 dihydroxybenzoylserine hydrolase
   2,3-dihydroxybenzoylserine + H2O => 2,3-Dihydroxybenzoate + H+ + L-Serine  (cytosol)

85. 2,3-dihydroxybenzoate adenylate synthase, EC 2.7.7.58
   2,3-Dihydroxybenzoate + ATP + H+ => (2,3-Dihydroxybenzoyl)adenylate + Diphosphate  (cytosol)

86. Enterochelin synthase
   3 (2,3-Dihydroxybenzoyl)adenylate + 3 L-seryl-AMP => 6 AMP + Enterochelin + 9 H+  (cytosol)

87. (L-seryl)adenylate synthase
   ATP + H+ + L-Serine <=> Diphosphate + L-seryl-AMP  (cytosol)

88. 1,4-dihydroxy-2-napthoyl-CoA synthase
   H+ + O-Succinylbenzoyl-CoA => 1,4-dihydroxy-2-napthoyl-CoA + H2O  (cytosol)

89. 1,4-dihydroxy-2-napthoyl-CoA thioesterase
   1,4-dihydroxy-2-napthoyl-CoA + H2O => Coenzyme A + 1,4-Dihydroxy-2-naphthoate + H+  (cytosol)
   Genes: WP_011312722.1

90. 1-Deoxy-D-xylulose kinase, EC 2.7.1
   ATP + 1-deoxy-D-xylulose => ADP + 1-deoxy-D-xylulose 5-phosphate + H+  (cytosol)
   Genes: WP_011311738.1

91. Erythrose 4-phosphate dehydrogenase, EC 1.2.1.72
   D-Erythrose 4-phosphate + H2O + Nicotinamide adenine dinucleotide <=> 4-Phospho-D-erythronate + 2 H+ + Nicotinamide adenine dinucleotide - reduced  (cytosol)
   Genes: WP_011310673.1

92. Erythronate 4-phosphate (4per) dehydrogenase, EC 1.1.1.290
   4-Phospho-D-erythronate + Nicotinamide adenine dinucleotide <=> H+ + Nicotinamide adenine dinucleotide - reduced + 2-Oxo-3-hydroxy-4-phosphobutanoate  (cytosol)

93. O-Phospho-4-hydroxy-L-threonine:2-oxoglutarate aminotransferase, EC 2.6.1.52
   L-Glutamate + 2-Oxo-3-hydroxy-4-phosphobutanoate <=> 2-Oxoglutarate + O-Phospho-4-hydroxy-L-threonine  (cytosol)
   Genes: WP_011311461.1

94. FAD reductase, EC 1.5.1.45
   Flavin adenine dinucleotide oxidized + H+ + Nicotinamide adenine dinucleotide - reduced => Flavin adenine dinucleotide reduced + Nicotinamide adenine dinucleotide  (cytosol)
   Genes: WP_011313075.1

95. Fe(III) reduction
   Flavin adenine dinucleotide reduced + 2 Fe3+ => Flavin adenine dinucleotide oxidized + 2 Fe2+ + 2 H+  (cytosol)
   Genes: WP_011313075.1

96. GDP diphosphokinase, EC 2.7.6.5
   ATP + GDP => AMP + H+ + Guanosine 3',5'-bis(diphosphate)  (cytosol)
   Genes: WP_011310983.1 or WP_011312270.1

97. Guanosine-3',5'-bis(diphosphate) 3'-diphosphatase, EC 3.1.7.2
   H2O + Guanosine 3',5'-bis(diphosphate) => GDP + Diphosphate  (cytosol)
   Genes: WP_011310983.1

98. Gamma-glutamylcysteine synthetase, EC 6.3.2.2
   ATP + L-Cysteine + L-Glutamate => ADP + Gamma-L-Glutamyl-L-cysteine + H+ + Phosphate  (cytosol)

99. Glutathione synthetase, EC 6.3.2.3
   ATP + Gamma-L-Glutamyl-L-cysteine + Glycine => ADP + Reduced glutathione + H+ + Phosphate  (cytosol)
   Genes: WP_011312921.1

100. Glutathione oxidoreductase, EC 1.8.1.7
   Oxidized glutathione + H+ + Nicotinamide adenine dinucleotide phosphate - reduced <=> 2 Reduced glutathione + Nicotinamide adenine dinucleotide phosphate  (cytosol)

101. GTP cyclohydrolase I, EC 3.5.4.16
   GTP + H2O => 2-Amino-4-hydroxy-6-(erythro-1,2,3-trihydroxypropyl)dihydropteridine triphosphate + Formate + H+  (cytosol)
   Genes: WP_011310755.1 or WP_011311390.1 or WP_011311739.1

102. Dihydroneopterin triphosphate pyrophosphatase, EC 3.6.1.67
   2-Amino-4-hydroxy-6-(erythro-1,2,3-trihydroxypropyl)dihydropteridine triphosphate + H2O => Dihydroneopterin monophosphate + H+ + Diphosphate  (cytosol)
   Genes: WP_011310540.1 or WP_011310956.1 or WP_011311408.1 or WP_011312556.1 or WP_011312622.1

103. Dihydroneopterin monophosphate dephosphorylase, EC 3.6.1.-
   Dihydroneopterin monophosphate + H2O => Dihydroneopterin + Phosphate  (cytosol)
   Genes: WP_011311408.1 or WP_011312556.1 or WP_011312622.1

104. Dihydroneopterin aldolase reversible, EC 4.1.2.25
   Dihydroneopterin <=> 6-hydroxymethyl dihydropterin + Glycolaldehyde  (cytosol)
   Genes: WP_011312893.1

105. 6-hydroxymethyl-dihydropterin pyrophosphokinase, EC 2.7.6.3
   6-hydroxymethyl dihydropterin + ATP => 6-hydroxymethyl-dihydropterin pyrophosphate + AMP + H+  (cytosol)
   Genes: WP_011312563.1

106. GTP cyclohydrolase II (25drapp), EC 3.5.4.25
   GTP + 3 H2O => 2,5-Diamino-6-(ribosylamino)-4-(3H)-pyrimidinone 5'-phosphate + Formate + 2 H+ + Diphosphate  (cytosol)
   Genes: WP_011312702.1

107. Diaminohydroxyphosphoribosylaminopryrimidine deaminase (25drapp), EC 3.5.4.26
   2,5-Diamino-6-(ribosylamino)-4-(3H)-pyrimidinone 5'-phosphate + H+ + H2O => 5-Amino-6-(5'-phosphoribosylamino)uracil + Ammonium  (cytosol)
   Genes: WP_011312680.1

108. 5-amino-6-(5-phosphoribosylamino)uracil reductase, EC 1.1.1.193
   5-Amino-6-(5'-phosphoribosylamino)uracil + H+ + Nicotinamide adenine dinucleotide phosphate - reduced => 5-Amino-6-(5'-phosphoribitylamino)uracil + Nicotinamide adenine dinucleotide phosphate  (cytosol)
   Genes: WP_011312680.1

109. Pyrimidine phosphatase, EC 3.1.3.-
   5-Amino-6-(5'-phosphoribitylamino)uracil + H2O => 4-(1-D-Ribitylamino)-5-aminouracil + Phosphate  (cytosol)

110. GTP diphosphokinase, EC 2.7.6.5
   ATP + GTP => AMP + Guanosine 3'-diphosphate 5'-triphosphate + H+  (cytosol)
   Genes: WP_011312270.1

111. Guanosine 3'-diphosphate 5'-triphosphate 3'-diphosphatase, EC 3.1.7.2
   Guanosine 3'-diphosphate 5'-triphosphate + H2O => GTP + Diphosphate  (cytosol)
   Genes: WP_011310983.1

112. Guanosine-5'-triphosphate,3'-diphosphate diphosphatase, EC 3.6.1.40
   Guanosine 3'-diphosphate 5'-triphosphate + H2O => H+ + Phosphate + Guanosine 3',5'-bis(diphosphate)  (cytosol)
   Genes: WP_011311558.1

113. Hydroxyethylthiazole kinase, EC 2.7.1.50
   4-Methyl-5-(2-hydroxyethyl)-thiazole + ATP => 4-Methyl-5-(2-phosphoethyl)-thiazole + ADP + H+  (cytosol)

114. Hydroxymethylpyrimidine kinase (ATP), EC 2.7.1.49
   4-Amino-5-hydroxymethyl-2-methylpyrimidine + ATP => 4-Amino-2-methyl-5-phosphomethylpyrimidine + ADP + H+  (cytosol)
   Genes: WP_011313067.1 or WP_011313068.1

115. Lipoyl(octanoyl) transferase
   H+ + Octanoyl-ACP (n-C8:0ACP) => Acyl carrier protein + Octanoate (protein bound)  (cytosol)
   Genes: WP_011310782.1

116. 3-methyl-2-oxobutanoate hydroxymethyltransferase, EC 2.1.2.11
   3-Methyl-2-oxobutanoate + H2O + 5,10-Methylenetetrahydrofolate => 2-Dehydropantoate + 5,6,7,8-Tetrahydrofolate  (cytosol)
   Genes: WP_011312565.1

117. 2-dehydropantoate 2-reductase, EC 1.1.1.169
   2-Dehydropantoate + H+ + Nicotinamide adenine dinucleotide phosphate - reduced => Nicotinamide adenine dinucleotide phosphate + (R)-Pantoate  (cytosol)

118. NAD diphosphatase, EC 3.6.1.9
   H2O + Nicotinamide adenine dinucleotide => AMP + 2 H+ + NMN  (cytosol)
   Genes: WP_011311136.1

119. Nicotinamide-nucleotide adenylyltransferase, EC 2.7.7.18
   ATP + H+ + NMN => Nicotinamide adenine dinucleotide + Diphosphate  (cytosol)

120. NAD kinase, EC 2.7.1.23
   ATP + Nicotinamide adenine dinucleotide => ADP + H+ + Nicotinamide adenine dinucleotide phosphate  (cytosol)
   Genes: WP_011312543.1

121. NAD synthase (nh3), EC 6.3.1.5
   ATP + Deamino-NAD+ + Ammonium => AMP + H+ + Nicotinamide adenine dinucleotide + Diphosphate  (cytosol)
   Genes: WP_011311319.1 or WP_011311363.1

122. Nmn hydrolysis, EC 3.1.3.5
   H2O + NMN => Phosphate + N Ribosylnicotinamide C11H15N2O5  (extracellular space)
   Genes: WP_011312826.1

123. Ribosylnicotinamide kinase, EC 2.7.1.22
   ATP + N Ribosylnicotinamide C11H15N2O5 => ADP + H+ + NMN  (cytosol)

124. Tyrosine lyase, EC 4.1.99.19
   S-Adenosyl-L-methionine + Nicotinamide adenine dinucleotide phosphate - reduced + L-Tyrosine => P-Cresol + 5'-Deoxyadenosine + Dehydroglycine + H+ + L-Methionine + Nicotinamide adenine dinucleotide phosphate  (cytosol)
   Genes: WP_011312638.1

125. Coproporphyrinogen oxidase (O2 required), EC 1.3.3.3
   Coproporphyrinogen III + 2 H+ + O2 => 2 CO2 + 2 H2O + Protoporphyrinogen IX  (cytosol)
   Genes: WP_011312973.1

126. Protoporphyrinogen oxidase (aerobic), EC 1.3.3.4
   1.5 O2 + Protoporphyrinogen IX => 3 H2O + Protoporphyrin  (cytosol)
   Genes: WP_011312937.1 or WP_011313006.1

127. Oxygen Independent coproporphyrinogen-III oxidase, EC 1.3.99.22
   2 S-Adenosyl-L-methionine + Coproporphyrinogen III => 2 CO2 + 2 5'-Deoxyadenosine + 2 L-Methionine + Protoporphyrinogen IX  (cytosol)
   Genes: WP_011310991.1 or WP_011311147.1

128. Glutamate-1-semialdehyde aminotransferase, EC 5.4.3.8
   L-Glutamate 1-semialdehyde <=> 5-Amino-4-oxopentanoate  (cytosol)
   Genes: WP_011313069.1

129. Porphobilinogen synthase, EC 4.2.1.24
   2 5-Amino-4-oxopentanoate => H+ + 2 H2O + Porphobilinogen  (cytosol)
   Genes: WP_011310702.1

130. Hydroxymethylbilane synthase, EC 4.3.1.8
   H2O + 4 Porphobilinogen => Hydroxymethylbilane + 4 Ammonium  (cytosol)
   Genes: WP_011313080.1

131. Uroporphyrinogen-III synthase, EC 4.2.1.75
   Hydroxymethylbilane => H2O + Uroporphyrinogen III  (cytosol)
   Genes: WP_011313079.1

132. Uroporphyrinogen methyltransferase, EC 2.1.1.107
   2 S-Adenosyl-L-methionine + Uroporphyrinogen III => 2 S-Adenosyl-L-homocysteine + Dihydrosirohydrochlorin + H+  (cytosol)
   Genes: WP_011312983.1 or WP_011313078.1

133. Sirohydrochlorin dehydrogenase (NAD), EC 1.3.1.76
   Dihydrosirohydrochlorin + Nicotinamide adenine dinucleotide => H+ + Nicotinamide adenine dinucleotide - reduced + Sirohydrochlorin  (cytosol)
   Genes: WP_011312983.1

134. Uroporphyrinogen decarboxylase (uroporphyrinogen III), EC 4.1.1.37
   4 H+ + Uroporphyrinogen III => 4 CO2 + Coproporphyrinogen III  (cytosol)
   Genes: WP_011313291.1

135. Glutamyl-tRNA reductase, EC 1.2.1.70
   L-Glutamyl-tRNA(Glu) + H+ + Nicotinamide adenine dinucleotide phosphate - reduced => L-Glutamate 1-semialdehyde + Nicotinamide adenine dinucleotide phosphate + TRNA (Glu)  (cytosol)
   Genes: WP_011313004.1

136. Glutamyl-tRNA synthetase, EC 6.1.1.24
   ATP + L-Glutamate + TRNA (Glu) => AMP + L-Glutamyl-tRNA(Glu) + Diphosphate  (cytosol)
   Genes: WP_011313221.1 or WP_049750235.1